Pathway: Biosynthesis of secondary metabolites - Peptacetobacter hiranonis (part 1 of 2)
KEGG pathway phx01110
Organism: Peptacetobacter hiranonis (Prokaryotes > Bacteria > Clostridia > Peptacetobacter)
Derived from the reference map by orthology, which does not show that the pathway is active here.
Class: Pathway map

Shikimate pathway, phosphoenolpyruvate + erythrose-4P => chorismate (module M00022, complete in this genome):
(1) Phosphoenolpyruvate + D-Erythrose 4-phosphate <=> 2-Dehydro-3-deoxy-D-arabino-heptonate 7-phosphate. Phosphoenolpyruvate + D-Erythrose 4-phosphate + H2O <=> 2-Dehydro-3-deoxy-D-arabino-heptonate 7-phosphate + Orthophosphate (R01826, EC 2.5.1.54). Catalysed by 3-deoxy-7-phosphoheptulonate synthase: aroF (KGNDJEFE_01711).
(2) 2-Dehydro-3-deoxy-D-arabino-heptonate 7-phosphate <=> 3-Dehydroquinate. 2-Dehydro-3-deoxy-D-arabino-heptonate 7-phosphate <=> 3-Dehydroquinate + Orthophosphate (R03083, EC 4.2.3.4). Catalysed by 3-dehydroquinate synthase: aroB (KGNDJEFE_00796).
(3) 3-Dehydroquinate <=> 3-Dehydroshikimate. 3-Dehydroquinate <=> 3-Dehydroshikimate + H2O (R03084, EC 4.2.1.10). Catalysed by 3-dehydroquinate dehydratase I: aroD (KGNDJEFE_00431).
(4) 3-Dehydroshikimate <=> Shikimate. Shikimate + NADP+ <=> 3-Dehydroshikimate + NADPH + H+ (R02413, EC 1.1.1.25). Catalysed by shikimate dehydrogenase: aroE_2 (KGNDJEFE_00943).
(5) Shikimate <=> Shikimate 3-phosphate. ATP + Shikimate <=> ADP + Shikimate 3-phosphate (R02412, EC 2.7.1.71). Catalysed by shikimate kinase: aroK (KGNDJEFE_00284).
(6) Shikimate 3-phosphate <=> 5-O-(1-Carboxyvinyl)-3-phosphoshikimate. Phosphoenolpyruvate + Shikimate 3-phosphate <=> Orthophosphate + 5-O-(1-Carboxyvinyl)-3-phosphoshikimate (R03460, EC 2.5.1.19). Catalysed by 3-phosphoshikimate 1-carboxyvinyltransferase: aroA (KGNDJEFE_01222).
(7) 5-O-(1-Carboxyvinyl)-3-phosphoshikimate <=> Chorismate. 5-O-(1-Carboxyvinyl)-3-phosphoshikimate <=> Chorismate + Orthophosphate (R01714, EC 4.2.3.5). Catalysed by chorismate synthase: aroC (KGNDJEFE_01221).

Cysteine biosynthesis, serine => cysteine (module M00021, complete in this genome):
(1) L-Serine <=> O-Acetyl-L-serine. L-Serine + Acetyl-CoA <=> O-Acetyl-L-serine + CoA (R00586, EC 2.3.1.30). Catalysed by serine O-acetyltransferase: cysE (KGNDJEFE_02180).
(2) O-Acetyl-L-serine + Hydrogen sulfide <=> L-Cysteine. O-Acetyl-L-serine + Hydrogen sulfide <=> L-Cysteine + Acetate (R00897, EC 2.5.1.47). Catalysed by cysteine synthase: cysK (KGNDJEFE_02179).

Valine/isoleucine biosynthesis, pyruvate => valine / 2-oxobutanoate => isoleucine (module M00019, partly present):
(1) Pyruvate <=> (S)-2-Acetolactate. (S)-2-Acetolactate + CO2 <=> 2 Pyruvate (R00226, EC 2.2.1.6). Catalysed by acetolactate synthase I/II/III large subunit: ilvB (KGNDJEFE_02084); acetolactate synthase I/III small subunit: ilvH (KGNDJEFE_02087).
(2) (S)-2-Acetolactate <=> 3-Hydroxy-3-methyl-2-oxobutanoic acid (R05071, EC 1.1.1.86). Catalysed by ketol-acid reductoisomerase: ilvC (KGNDJEFE_02086).
(3) 3-Hydroxy-3-methyl-2-oxobutanoic acid <=> (R)-2,3-Dihydroxy-3-methylbutanoate. (R)-2,3-Dihydroxy-3-methylbutanoate + NADP+ <=> 3-Hydroxy-3-methyl-2-oxobutanoic acid + NADPH + H+ (R04440, EC 1.1.1.86). Catalysed by ketol-acid reductoisomerase: ilvC.
  Alternative to steps 2-3: (S)-2-Acetolactate => (R)-2,3-Dihydroxy-3-methylbutanoate. (R)-2,3-Dihydroxy-3-methylbutanoate + NADP+ <=> (S)-2-Acetolactate + NADPH + H+ (R04439, EC 1.1.1.86). Catalysed by ketol-acid reductoisomerase: ilvC.
(4) (R)-2,3-Dihydroxy-3-methylbutanoate <=> 3-Methyl-2-oxobutanoic acid. (R)-2,3-Dihydroxy-3-methylbutanoate <=> 3-Methyl-2-oxobutanoic acid + H2O (R04441, EC 4.2.1.9). Catalysed by dihydroxy-acid dehydratase: ilvD (KGNDJEFE_02085).
(5) 3-Methyl-2-oxobutanoic acid <=> L-Valine. Reaction R01214. No gene is listed for this step.
(6) New starting compound: 2-Oxobutanoate <=> (S)-2-Aceto-2-hydroxybutanoate. Pyruvate + 2-Oxobutanoate <=> (S)-2-Aceto-2-hydroxybutanoate + CO2 (R08648, EC 2.2.1.6). Catalysed by acetolactate synthase I/II/III large subunit: ilvB; acetolactate synthase I/III small subunit: ilvH.
(7) (S)-2-Aceto-2-hydroxybutanoate <=> (R)-3-Hydroxy-3-methyl-2-oxopentanoate (R05069, EC 1.1.1.86). Catalysed by ketol-acid reductoisomerase: ilvC.
(8) (R)-3-Hydroxy-3-methyl-2-oxopentanoate <=> (R)-2,3-Dihydroxy-3-methylpentanoate. (R)-2,3-Dihydroxy-3-methylpentanoate + NADP+ <=> (R)-3-Hydroxy-3-methyl-2-oxopentanoate + NADPH + H+ (R05068, EC 1.1.1.86). Catalysed by ketol-acid reductoisomerase: ilvC.
(9) (R)-2,3-Dihydroxy-3-methylpentanoate <=> (S)-3-Methyl-2-oxopentanoic acid. (R)-2,3-Dihydroxy-3-methylpentanoate <=> (S)-3-Methyl-2-oxopentanoic acid + H2O (R05070, EC 4.2.1.9). Catalysed by dihydroxy-acid dehydratase: ilvD.
(10) (S)-3-Methyl-2-oxopentanoic acid <=> L-Isoleucine. Reaction R02199. No gene is listed for this step.

Riboflavin biosynthesis, plants and bacteria, GTP => riboflavin/FMN/FAD (module M00125, partly present):
(1) GTP <=> 2,5-Diamino-6-(5-phospho-D-ribosylamino)pyrimidin-4(3H)-one. GTP + 4 H2O <=> Formate + 2,5-Diamino-6-(5-phospho-D-ribosylamino)pyrimidin-4(3H)-one + 2 Orthophosphate (R00425, EC 3.5.4.25). Catalysed by 3,4-dihydroxy 2-butanone 4-phosphate synthase / GTP cyclohydrolase II: ribBA (KGNDJEFE_01000).
(2) 2,5-Diamino-6-(5-phospho-D-ribosylamino)pyrimidin-4(3H)-one <=> 5-Amino-6-(5'-phosphoribosylamino)uracil. 2,5-Diamino-6-(5-phospho-D-ribosylamino)pyrimidin-4(3H)-one + H2O <=> 5-Amino-6-(5'-phosphoribosylamino)uracil + Ammonia (R03459, EC 3.5.4.26). Catalysed by diaminohydroxyphosphoribosylaminopyrimidine deaminase / 5-amino-6-(5-phosphoribosylamino)uracil reductase: ribD (KGNDJEFE_00998).
(3) 5-Amino-6-(5'-phosphoribosylamino)uracil <=> 5-Amino-6-(5'-phospho-D-ribitylamino)uracil. 5-Amino-6-(5'-phospho-D-ribitylamino)uracil + NADP+ <=> 5-Amino-6-(5'-phosphoribosylamino)uracil + NADPH + H+ (R03458, EC 1.1.1.193). Catalysed by diaminohydroxyphosphoribosylaminopyrimidine deaminase / 5-amino-6-(5-phosphoribosylamino)uracil reductase: ribD.
(4) 5-Amino-6-(5'-phospho-D-ribitylamino)uracil <=> 5-Amino-6-(1-D-ribitylamino)uracil. Reaction R07280. No gene is listed for this step.
(5) New starting compound: D-Ribulose 5-phosphate <=> L-3,4-Dihydroxybutan-2-one 4-phosphate. D-Ribulose 5-phosphate <=> L-3,4-Dihydroxybutan-2-one 4-phosphate + Formate (R07281, EC 4.1.99.12). Catalysed by 3,4-dihydroxy 2-butanone 4-phosphate synthase / GTP cyclohydrolase II: ribBA.
(6) 5-Amino-6-(1-D-ribitylamino)uracil + L-3,4-Dihydroxybutan-2-one 4-phosphate <=> 6,7-Dimethyl-8-(D-ribityl)lumazine. 5-Amino-6-(1-D-ribitylamino)uracil + L-3,4-Dihydroxybutan-2-one 4-phosphate <=> 6,7-Dimethyl-8-(D-ribityl)lumazine + 2 H2O + Orthophosphate (R04457, EC 2.5.1.78). Catalysed by 6,7-dimethyl-8-ribityllumazine synthase: ribH (KGNDJEFE_01001).
(7) 6,7-Dimethyl-8-(D-ribityl)lumazine <=> Riboflavin. 2 6,7-Dimethyl-8-(D-ribityl)lumazine <=> Riboflavin + 5-Amino-6-(1-D-ribitylamino)uracil (R00066, EC 2.5.1.9). Catalysed by riboflavin synthase: ribE (KGNDJEFE_00999).
(8) Riboflavin <=> FMN. ATP + Riboflavin <=> ADP + FMN (R00549, EC 2.7.1.26). Catalysed by riboflavin kinase / FMN adenylyltransferase: ribF (KGNDJEFE_01482).
(9) FMN <=> FAD. ATP + FMN <=> Diphosphate + FAD (R00161, EC 2.7.7.2). Catalysed by riboflavin kinase / FMN adenylyltransferase: ribF.

C5 isoprenoid biosynthesis, non-mevalonate pathway (module M00096, partly present):
(1) D-Glyceraldehyde 3-phosphate + Pyruvate <=> 1-Deoxy-D-xylulose 5-phosphate. Pyruvate + D-Glyceraldehyde 3-phosphate <=> 1-Deoxy-D-xylulose 5-phosphate + CO2 (R05636, EC 2.2.1.7). Catalysed by 1-deoxy-D-xylulose-5-phosphate synthase: dxs_2 (KGNDJEFE_00930).
(2) 1-Deoxy-D-xylulose 5-phosphate <=> 2-C-Methyl-D-erythritol 4-phosphate. 2-C-Methyl-D-erythritol 4-phosphate + NADP+ <=> 1-Deoxy-D-xylulose 5-phosphate + NADPH + H+ (R05688, EC 1.1.1.267). Catalysed by 1-deoxy-D-xylulose-5-phosphate reductoisomerase: dxr (KGNDJEFE_01422).
(3) 2-C-Methyl-D-erythritol 4-phosphate <=> 4-(Cytidine 5'-diphospho)-2-C-methyl-D-erythritol. 2-C-Methyl-D-erythritol 4-phosphate + CTP <=> 4-(Cytidine 5'-diphospho)-2-C-methyl-D-erythritol + Diphosphate (R05633, EC 2.7.7.60). Catalysed by 2-C-methyl-D-erythritol 4-phosphate cytidylyltransferase: ispD (KGNDJEFE_00084).
(4) 4-(Cytidine 5'-diphospho)-2-C-methyl-D-erythritol <=> 2-Phospho-4-(cytidine 5'-diphospho)-2-C-methyl-D-erythritol. 4-(Cytidine 5'-diphospho)-2-C-methyl-D-erythritol + ATP <=> 2-Phospho-4-(cytidine 5'-diphospho)-2-C-methyl-D-erythritol + ADP (R05634, EC 2.7.1.148). Catalysed by 4-diphosphocytidyl-2-C-methyl-D-erythritol kinase: ispE (KGNDJEFE_00011).
(5) 2-Phospho-4-(cytidine 5'-diphospho)-2-C-methyl-D-erythritol <=> 2-C-Methyl-D-erythritol 2,4-cyclodiphosphate. 2-Phospho-4-(cytidine 5'-diphospho)-2-C-methyl-D-erythritol <=> 2-C-Methyl-D-erythritol 2,4-cyclodiphosphate + CMP (R05637, EC 4.6.1.12). Catalysed by 2-C-methyl-D-erythritol 2,4-cyclodiphosphate synthase: ispF (KGNDJEFE_00082).
(6) 2-C-Methyl-D-erythritol 2,4-cyclodiphosphate <=> 1-Hydroxy-2-methyl-2-butenyl 4-diphosphate. 2-C-Methyl-D-erythritol 2,4-cyclodiphosphate + 2 Reduced ferredoxin <=> 1-Hydroxy-2-methyl-2-butenyl 4-diphosphate + H2O + 2 Oxidized ferredoxin (R08689, EC 1.17.7.1). Catalysed by (E)-4-hydroxy-3-methylbut-2-enyl-diphosphate synthase: ispG (KGNDJEFE_01420). Alternatively: 1-Hydroxy-2-methyl-2-butenyl 4-diphosphate + H2O + Oxidized flavodoxin <=> 2-C-Methyl-D-erythritol 2,4-cyclodiphosphate + Reduced flavodoxin (R10859, EC 1.17.7.3). Catalysed by (E)-4-hydroxy-3-methylbut-2-enyl-diphosphate synthase: ispG.
(7) 1-Hydroxy-2-methyl-2-butenyl 4-diphosphate <=> Isopentenyl diphosphate. 1-Hydroxy-2-methyl-2-butenyl 4-diphosphate + 2 Reduced ferredoxin + 2 H+ <=> Isopentenyl diphosphate + 2 Oxidized ferredoxin + H2O (R05884, EC 1.17.7.4). Catalysed by 4-hydroxy-3-methylbut-2-en-1-yl diphosphate reductase: ispH (KGNDJEFE_01306).
(8) Isopentenyl diphosphate <=> Dimethylallyl diphosphate. Reaction R01123. No gene is listed for this step.

Lysine biosynthesis, DAP aminotransferase pathway, aspartate => lysine (module M00527, partly present):
(1) L-Aspartate <=> 4-Phospho-L-aspartate. ATP + L-Aspartate <=> ADP + 4-Phospho-L-aspartate (R00480, EC 2.7.2.4). Catalysed by aspartate kinase: lysC_1 (KGNDJEFE_01319), lysC_2 (KGNDJEFE_01477).
(2) 4-Phospho-L-aspartate <=> L-Aspartate 4-semialdehyde. L-Aspartate 4-semialdehyde + Orthophosphate + NADP+ <=> 4-Phospho-L-aspartate + NADPH + H+ (R02291, EC 1.2.1.11). Catalysed by aspartate-semialdehyde dehydrogenase: asd2 (KGNDJEFE_00600).
(3) L-Aspartate 4-semialdehyde <=> (2S,4S)-4-Hydroxy-2,3,4,5-tetrahydrodipicolinate. L-Aspartate 4-semialdehyde + Pyruvate <=> (2S,4S)-4-Hydroxy-2,3,4,5-tetrahydrodipicolinate + H2O (R10147, EC 4.3.3.7). Catalysed by 4-hydroxy-tetrahydrodipicolinate synthase: dapA (KGNDJEFE_00599).
(4) (2S,4S)-4-Hydroxy-2,3,4,5-tetrahydrodipicolinate <=> 2,3,4,5-Tetrahydrodipicolinate. 2,3,4,5-Tetrahydrodipicolinate + NAD+ + H2O <=> (2S,4S)-4-Hydroxy-2,3,4,5-tetrahydrodipicolinate + NADH + H+ (R04198, EC 1.17.1.8). Catalysed by 4-hydroxy-tetrahydrodipicolinate reductase: dapB_1 (KGNDJEFE_00596), dapB_2 (KGNDJEFE_00598). Alternatively: 2,3,4,5-Tetrahydrodipicolinate + NADP+ + H2O <=> (2S,4S)-4-Hydroxy-2,3,4,5-tetrahydrodipicolinate + NADPH + H+ (R04199, EC 1.17.1.8). Catalysed by 4-hydroxy-tetrahydrodipicolinate reductase: dapB_1, dapB_2.
(5) 2,3,4,5-Tetrahydrodipicolinate <=> LL-2,6-Diaminoheptanedioate. Reaction R07613. No gene is listed for this step.
(6) LL-2,6-Diaminoheptanedioate <=> meso-2,6-Diaminoheptanedioate (R02735, EC 5.1.1.7). Catalysed by diaminopimelate epimerase: dapF (KGNDJEFE_00861).
(7) meso-2,6-Diaminoheptanedioate <=> L-Lysine. meso-2,6-Diaminoheptanedioate <=> L-Lysine + CO2 (R00451, EC 4.1.1.20). Catalysed by diaminopimelate decarboxylase: lysA (KGNDJEFE_01318).

Siroheme biosynthesis, glutamyl-tRNA => siroheme (module M00846, partly present):
(1) L-Glutamyl-tRNA(Glu) <=> (S)-4-Amino-5-oxopentanoate. Reaction R04109. No gene is listed for this step.
(2) (S)-4-Amino-5-oxopentanoate <=> 5-Aminolevulinate. Reaction R02272. No gene is listed for this step.
(3) 5-Aminolevulinate <=> Porphobilinogen. 2 5-Aminolevulinate <=> Porphobilinogen + 2 H2O (R00036, EC 4.2.1.24). Catalysed by porphobilinogen synthase: hemB (KGNDJEFE_01185).
(4) Porphobilinogen <=> Hydroxymethylbilane. 4 Porphobilinogen + H2O <=> Hydroxymethylbilane + 4 Ammonia (R00084, EC 2.5.1.61). Catalysed by hydroxymethylbilane synthase: hemC (KGNDJEFE_00490).
(5) Hydroxymethylbilane <=> Uroporphyrinogen III. Hydroxymethylbilane <=> Uroporphyrinogen III + H2O (R03165, EC 4.2.1.75). Catalysed by uroporphyrinogen III methyltransferase / synthase: nasF (KGNDJEFE_00491).
(6) Uroporphyrinogen III <=> Precorrin 2. 2 S-Adenosyl-L-methionine + Uroporphyrinogen III <=> 2 S-Adenosyl-L-homocysteine + Precorrin 2 (R03194, EC 2.1.1.107). Catalysed by uroporphyrinogen III methyltransferase / synthase: nasF.
(7) Precorrin 2 <=> Sirohydrochlorin. Precorrin 2 + NAD+ <=> Sirohydrochlorin + NADH + H+ (R03947, EC 1.3.1.76). Catalysed by precorrin-2 dehydrogenase: cysG (KGNDJEFE_00436).
(8) Sirohydrochlorin <=> Siroheme. Reaction R02864. No gene is listed for this step.

Ornithine-ammonia cycle (module M00978, partly present):
(1) Ammonia <=> L-Glutamine. ATP + L-Glutamate + Ammonia <=> ADP + Orthophosphate + L-Glutamine (R00253, EC 6.3.1.2). Catalysed by glutamine synthetase: glnA (KGNDJEFE_01464).
(2) L-Glutamine <=> Carbamoyl phosphate. 2 ATP + L-Glutamine + HCO3- + H2O <=> 2 ADP + Orthophosphate + L-Glutamate + Carbamoyl phosphate (R00575, EC 6.3.5.5). Catalysed by carbamoyl-phosphate synthase large subunit: carB_1 (KGNDJEFE_00292), carB_2 (KGNDJEFE_02185); carbamoyl-phosphate synthase small subunit: carA_1 (KGNDJEFE_00291), carA_2 (KGNDJEFE_02186).
(3) Carbamoyl phosphate <=> L-Citrulline. Reaction R01398. No gene is listed for this step.
(4) L-Citrulline <=> N-(L-Arginino)succinate. ATP + L-Citrulline + L-Aspartate <=> AMP + Diphosphate + N-(L-Arginino)succinate (R01954, EC 6.3.4.5). Catalysed by argininosuccinate synthase: argG (KGNDJEFE_01450).
(5) N-(L-Arginino)succinate <=> L-Arginine. N-(L-Arginino)succinate <=> Fumarate + L-Arginine (R01086, EC 4.3.2.1). Catalysed by argininosuccinate lyase: argH (KGNDJEFE_01882).
(6) L-Arginine <=> CO2 + Ammonia. Reaction R13308. No gene is listed for this step.

C10-C20 isoprenoid biosynthesis, bacteria (module M00364, partly present):
(1) Dimethylallyl diphosphate + Isopentenyl diphosphate <=> Geranyl diphosphate. Dimethylallyl diphosphate + Isopentenyl diphosphate <=> Diphosphate + Geranyl diphosphate (R01658, EC 2.5.1.1). Catalysed by geranylgeranyl diphosphate synthase, type II: KGNDJEFE_00928.
(2) Geranyl diphosphate + Isopentenyl diphosphate <=> trans,trans-Farnesyl diphosphate. Geranyl diphosphate + Isopentenyl diphosphate <=> Diphosphate + trans,trans-Farnesyl diphosphate (R02003, EC 2.5.1.10). Catalysed by geranylgeranyl diphosphate synthase, type II: KGNDJEFE_00928.
(3) trans,trans-Farnesyl diphosphate + Isopentenyl diphosphate <=> Geranylgeranyl diphosphate. trans,trans-Farnesyl diphosphate + Isopentenyl diphosphate <=> Diphosphate + Geranylgeranyl diphosphate (R02061, EC 2.5.1.29). Catalysed by geranylgeranyl diphosphate synthase, type II: KGNDJEFE_00928.

Further reactions:
  L-Histidinol phosphate <=> L-Histidinol. L-Histidinol phosphate + H2O <=> L-Histidinol + Orthophosphate (R03013, EC 3.1.3.15). Catalysed by histidinol-phosphatase (PHP family): hisK_1 (KGNDJEFE_00886), hisK_2 (KGNDJEFE_00887), hisK_3 (KGNDJEFE_02068).
  2-Phosphoglycolate <=> Glycolate. 2-Phosphoglycolate + H2O <=> Glycolate + Orthophosphate (R01334, EC 3.1.3.18). Catalysed by phosphoglycolate phosphatase: cbbZC (KGNDJEFE_00885), KGNDJEFE_01034.
  Glyoxylate + L-Glutamate <=> 2-Oxoglutarate + Glycine. Glycine + 2-Oxoglutarate <=> Glyoxylate + L-Glutamate (R00372, EC 2.6.1.-). Catalysed by 2-aminoadipate transaminase: lysN_1 (KGNDJEFE_00200).
  D-Fructose 6-phosphate <=> D-Mannose 6-phosphate. D-Mannose 6-phosphate <=> D-Fructose 6-phosphate (R00772, EC 5.3.1.8). Catalysed by mannose-6-phosphate isomerase: manA_1 (KGNDJEFE_01446), manA_2 (KGNDJEFE_02325).
  Anthraniloyl-CoA <=> 2-Methylquinolin-4-ol. Anthraniloyl-CoA + 2 Malonyl-CoA <=> 2-Methylquinolin-4-ol + 3 CO2 + 3 CoA (R12049, EC 2.3.1.-). Catalysed by acyl carrier protein: acpP_1 (KGNDJEFE_00921), acpP_2 (KGNDJEFE_01967).
  L-Methionine <=> S-Adenosyl-L-methionine. Orthophosphate + Diphosphate + S-Adenosyl-L-methionine <=> ATP + L-Methionine + H2O (R00177, EC 2.5.1.6). Catalysed by S-adenosylmethionine synthetase: metK (KGNDJEFE_00349).
  Citrate <=> cis-Aconitate. Citrate <=> cis-Aconitate + H2O (R01325, EC 4.2.1.3). Catalysed by aconitate hydratase: dmdA (KGNDJEFE_02030).
  cis-Aconitate <=> Isocitrate. Isocitrate <=> cis-Aconitate + H2O (R01900, EC 4.2.1.3). Catalysed by aconitate hydratase: dmdA.
  3-Methyl-2-oxobutanoic acid <=> 2-Dehydropantoate. 5,10-Methylenetetrahydrofolate + 3-Methyl-2-oxobutanoic acid + H2O <=> Tetrahydrofolate + 2-Dehydropantoate (R01226, EC 2.1.2.11). Catalysed by 3-methyl-2-oxobutanoate hydroxymethyltransferase: panB (KGNDJEFE_00151).
  L-Aspartate <=> beta-Alanine. L-Aspartate <=> beta-Alanine + CO2 (R00489, EC 4.1.1.15). Catalysed by glutamate decarboxylase: gadB (KGNDJEFE_00552).
  (R)-Pantoate + beta-Alanine <=> Pantothenate. ATP + (R)-Pantoate + beta-Alanine <=> AMP + Diphosphate + Pantothenate (R02473, EC 6.3.2.1). Catalysed by pantoate--beta-alanine ligase: panC (KGNDJEFE_00152).
  dTDP-4-dehydro-beta-L-rhamnose <=> dTDP-L-rhamnose. dTDP-L-rhamnose + NADP+ <=> dTDP-4-dehydro-beta-L-rhamnose + NADPH + H+ (R02777, EC 1.1.1.133). Catalysed by dTDP-4-dehydrorhamnose reductase: rfbD (KGNDJEFE_01445).
  Chorismate <=> Prephenate (R01715, EC 5.4.99.5). Catalysed by chorismate mutase: tyrA (KGNDJEFE_01220).
  Phenylpyruvate <=> L-Phenylalanine. L-Phenylalanine + 2-Oxoglutarate <=> Phenylpyruvate + L-Glutamate (R00694, EC 2.6.1.1). Catalysed by aspartate aminotransferase: KGNDJEFE_01469, KGNDJEFE_02351.
  trans,trans-Farnesyl diphosphate <=> di-trans,poly-cis-Undecaprenyl diphosphate. trans,trans-Farnesyl diphosphate + 8 Isopentenyl diphosphate <=> di-trans,poly-cis-Undecaprenyl diphosphate + 8 Diphosphate (R06447, EC 2.5.1.31). Catalysed by undecaprenyl diphosphate synthase: uppS (KGNDJEFE_01426).
  Acyl-carrier protein + Malonyl-CoA <=> Malonyl-[acyl-carrier protein]. Malonyl-CoA + Acyl-carrier protein <=> CoA + Malonyl-[acyl-carrier protein] (R01626, EC 2.3.1.39). Catalysed by [acyl-carrier-protein] S-malonyltransferase: fabD (KGNDJEFE_00919).
  Acetyl-CoA <=> Malonyl-CoA. ATP + Acetyl-CoA + HCO3- <=> ADP + Orthophosphate + Malonyl-CoA (R00742, EC 6.4.1.2). Catalysed by acetyl-CoA carboxylase, biotin carboxylase subunit: accC (KGNDJEFE_01191); acetyl-CoA carboxylase carboxyl transferase subunit alpha: accA (KGNDJEFE_01189); acetyl-CoA carboxylase carboxyl transferase subunit beta: accD (KGNDJEFE_01190); acetyl-CoA carboxylase biotin carboxyl carrier protein: accB (KGNDJEFE_01192).
